Lactobacillus taiwanensis strain 107d (Tjmoutinho/Lactobacillus): Arginine and proline metabolism
Organism: Lactobacillus taiwanensis
6 reactions and 4 genes.
The model file names no subsystems; reactions are grouped by the subsystem or pathway that their identifiers have in BiGG, VMH, KEGG or MetaCyc, so a group may be only a fragment of its pathway.

1. L-glutamate 5-semialdehyde dehydratase (spontaneous)
   L-Glutamate5-semialdehyde → H2O + H+ + 1-Pyrroline-5-carboxylate  (cytosol)

2. gamma-glutamyl-gamma aminobutyric acid dehydrogenase, EC 1.2.1.-
   H2O + NADP + gamma-glutamyl-gamma-butyraldehyde → NADPH + 2 H+ + gamma-Glutamyl-GABA  (cytosol)
   Genes: 508451_._23_._peg_._1965

3. N2-Acetyl-L-ornithine amidohydrolase, EC 3.5.1.14, 3.5.1.16
   H2O + N-Acetylornithine ⇌ Acetate + Ornithine  (cytosol)
   Genes: 508451_._23_._peg_._2149

4. L-ornithine carboxy-lyase (putrescine-forming), EC 4.1.1.17
   Ornithine + H+ → CO2 + Putrescine  (cytosol)
   Genes: 508451_._23_._peg_._936 or 508451_._23_._peg_._1959

5. 4-aminobutanal:NAD+ 1-oxidoreductase, EC 1.2.1.-, 1.2.1.19, 1.2.1.3
   H2O + NAD + 4-Aminobutanal → NADH + 2 H+ + GABA  (cytosol)
   Genes: 508451_._23_._peg_._1965

6. rxn05126, EC 1.2.1.-
   H2O + NAD + gamma-glutamyl-gamma-butyraldehyde → NADH + 2 H+ + gamma-Glutamyl-GABA  (cytosol)
   Genes: 508451_._23_._peg_._1965